One subsystem of Lactobacillus paracasei strain FAM18149 (Tjmoutinho/Lactobacillus), a genome-scale metabolic model of Lacticaseibacillus paracasei: 9 reactions and 13 genes.
The model file names no subsystems; reactions are grouped by the subsystem or pathway that their identifiers have in BiGG, VMH, KEGG or MetaCyc, so a group may be only a fragment of its pathway.

1. acetyl-CoA:L-serine O-acetyltransferase, EC 2.3.1.30
   Acetyl-CoA + L-Serine -> CoA + O-Acetyl-L-serine  (cytosol)
   Genes: 1597_._136_._peg_._3106

2. O3-acetyl-L-serine:hydrogen-sulfide 2-amino-2-carboxyethyltransferase, EC 2.5.1.47, 2.5.1.65
   H2S + O-Acetyl-L-serine -> Acetate + L-Cysteine  (cytosol)
   Genes: 1597_._136_._peg_._115

3. L-Cysteine hydrogen-sulfide-lyase (deaminating; pyruvate-forming), EC 4.1.99.1, 4.4.1.1, 4.4.1.28
   H2O + L-Cysteine -> NH3 + Pyruvate + H+ + H2S  (cytosol)
   Genes: (1597_._136_._peg_._178 or 1597_._136_._peg_._3107) or 1597_._136_._peg_._500

4. Methylthioadenosine methylthioribohydrolase, EC 3.2.2.16, 3.2.2.9
   H2O + 5-Methylthioadenosine <-> Adenine + 5-Methylthio-D-ribose  (cytosol)
   Genes: 1597_._136_._peg_._962 and 1597_._136_._peg_._962

5. S-Adenosyl-L-homocysteine homocysteinylribohydrolase, EC 3.2.2.9
   H2O + S-Adenosyl-homocysteine <-> Adenine + S-Ribosylhomocysteine  (cytosol)
   Genes: 1597_._136_._peg_._962 and 1597_._136_._peg_._962

6. 5-Methyltetrahydropteroyltri-L-glutamate:L-homocysteine S-methyltransferase, EC 2.1.1.14
   Homocysteine + 5-Methyltetrahydropteroyltri-L-glutamate <-> L-Methionine + Tetrahydropteroyltri-L-glutamate  (cytosol)
   Genes: 1597_._136_._peg_._202

7. ATP:L-methionine S-adenosyltransferase, EC 2.5.1.6
   H2O + ATP + L-Methionine -> Phosphate + PPi + S-Adenosyl-L-methionine + H+  (cytosol)
   Genes: 1597_._136_._peg_._436

8. 3-Mercaptolactate:NAD+ oxidoreductase, EC 1.1.1.27
   NAD + 3-Mercaptolactate <-> NADH + H+ + Mercaptopyruvate  (cytosol)
   Genes: 1597_._136_._peg_._214 or 1597_._136_._peg_._2226 or 1597_._136_._peg_._2287 or 1597_._136_._peg_._984

9. Succinyl-CoA:L-homoserine O-succinyltransferase, EC 2.3.1.46
   Succinyl-CoA + L-Homoserine -> CoA + O-Succinyl-L-homoserine  (cytosol)
   Genes: 1597_._136_._peg_._114

Genes: 1597_._136_._peg_._3106, 1597_._136_._peg_._962, 1597_._136_._peg_._115, 1597_._136_._peg_._202, 1597_._136_._peg_._178, 1597_._136_._peg_._3107, 1597_._136_._peg_._500, 1597_._136_._peg_._436, 1597_._136_._peg_._214, 1597_._136_._peg_._2226, 1597_._136_._peg_._2287, 1597_._136_._peg_._984, 1597_._136_._peg_._114

Subsystem: Cysteine and methionine metabolism